One subsystem of miBC2022_Adlercreutzia_aquisgranensis_DSM108611-draft (thh32/MiMiC2), a genome-scale metabolic model of an organism or community that the file does not name: 14 reactions and 11 genes.

1. glutamate racemase, EC 5.1.1.3
   L-Glutamate <=> D-Glutamate  (cytosol)
   Genes: NODE_10_length_132925_cov_366.674018_18746_19597

2. UDP-N-acetylmuramoyl-L-alanine:D-glutamate ligase(ADP-forming), EC 6.3.2.9
   ATP + D-Glutamate + UDP-N-acetylmuramoyl-L-alanine => H+ + ADP + Phosphate + UDP-N-acetylmuramoyl-L-alanyl-D-glutamate  (cytosol)
   Genes: NODE_14_length_88975_cov_377.936635_49038_47608

3. UDP-N-acetylmuramoyl-L-alanyl-D-glutamate:(L)-meso-2,6-diaminoheptanedioate gamma-ligase (ADP-forming), EC 6.3.2.13
   ATP + meso-2,6-Diaminopimelate + UDP-N-acetylmuramoyl-L-alanyl-D-glutamate => H+ + ADP + Phosphate + UDP-N-acetylmuramoyl-L-alanyl-D-gamma-glutamyl-meso-2-6-diaminopimelate  (cytosol)
   Genes: NODE_14_length_88975_cov_377.936635_53100_51715

4. UDP-N-acetylmuramoyl-L-alanyl-D-glutamyl-meso-2,6-diaminoheptanedioate:D-alanyl-D-alanine ligase(ADP-forming), EC 6.3.2.10
   ATP + Ala-Ala + UDP-N-acetylmuramoyl-L-alanyl-D-gamma-glutamyl-meso-2-6-diaminopimelate => H+ + ADP + Phosphate + UDP-N-acetylmuramoyl-L-alanyl-D-glutamyl-6-carboxy-L-lysyl-D-alanyl- D-alanine  (cytosol)
   Genes: NODE_14_length_88975_cov_377.936635_51552_50143

5. UDP-N-acetylmuramoyl-L-alanyl-gamma-D-glutamyl-meso-2,6-diaminopimeloyl-D-alanyl-D-alanine:undecaprenyl-phosphate phospho-N-acetylmuramoyl-pentapeptide-transferase, EC 2.7.8.13
   UDP-N-acetylmuramoyl-L-alanyl-D-glutamyl-6-carboxy-L-lysyl-D-alanyl- D-alanine + Undecaprenylphosphate <=> UMP + Undecaprenyl-diphospho-N-acetylmuramoyl-L-alanyl-D-glutamyl-meso-2-6-diaminopimeloyl-D-alanyl-D-alanine  (cytosol)
   Genes: NODE_14_length_88975_cov_377.936635_50097_49192

6. UDPMurAc(oyl-L-Ala-D-gamma-Glu-L-Lys-D-Ala-D-Ala):undecaprenyl-phosphate phospho-N-acetylmuramoyl-pentapeptide-transferase, EC 2.7.8.13
   Undecaprenylphosphate + UDPMurAc(oyl-L-Ala-D-gamma-Glu-L-Lys-D-Ala-D-Ala) <=> UMP + MurAc(oyl-L-Ala-D-gamma-Glu-L-Lys-D-Ala-D-Ala)-diphospho- undecaprenol  (cytosol)
   Genes: NODE_14_length_88975_cov_377.936635_50097_49192

7. UDP-N-acetyl-D-glucosamine:N-acetyl-alpha-D-muramyl(oyl-L-Ala-gamma-D-Glu-L-Lys-D-Ala-D-Ala)-diphosphoundecaprenol 4-beta-N-acetylglucosaminlytransferase, EC 2.4.1.227
   UDP-N-acetylglucosamine + MurAc(oyl-L-Ala-D-gamma-Glu-L-Lys-D-Ala-D-Ala)-diphospho- undecaprenol <=> UDP + Undecaprenyl-diphospho-N-acetylmuramoyl-(N-acetylglucosamine)-L-alanyl-gamma-D-glutamyl-L-lysyl-D-alanyl-D-alanine  (cytosol)
   Genes: NODE_14_length_88975_cov_377.936635_46322_45282

8. UDP-N-acetyl-D-glucosamine:undecaprenyl-diphospho-N-acetylmuramoyl-L-alanyl-gamma-D-glutamyl-meso-2,6-diaminopimeloyl-D-alanyl-D-alanine 4-beta-N-acetylglucosaminlytransferase, EC 2.4.1.227
   UDP-N-acetylglucosamine + Undecaprenyl-diphospho-N-acetylmuramoyl-L-alanyl-D-glutamyl-meso-2-6-diaminopimeloyl-D-alanyl-D-alanine <=> UDP + Undecaprenyl-diphospho-N-acetylmuramoyl--N-acetylglucosamine-L-ala-D-glu-meso-2-6-diaminopimeloyl-D-ala-D-ala  (cytosol)
   Genes: NODE_14_length_88975_cov_377.936635_46322_45282

9. Phosphoenolpyruvate:UDP-N-acetyl-D-glucosamine 1-carboxyvinyl-transferase, EC 2.5.1.7
   Phosphoenolpyruvate + UDP-N-acetylglucosamine => Phosphate + UDP-N-acetylglucosamine enolpyruvate  (cytosol)
   Genes: NODE_16_length_40998_cov_389.572420_3920_2661

10. UDP-N-acetylmuramate:NADP+ oxidoreductase, EC 1.3.1.98, 1.1.1.158
   H+ + NADH + UDP-N-acetylglucosamine enolpyruvate => NAD + UDP-MurNAc  (cytosol)
   Genes: NODE_14_length_88975_cov_377.936635_43626_42781 or NODE_4_length_210001_cov_364.168847_36548_37468

11. UDP-N-acetylmuramate:L-alanine ligase (ADP-forming), EC 6.3.2.8
   ATP + L-Alanine + UDP-MurNAc => H+ + ADP + Phosphate + UDP-N-acetylmuramoyl-L-alanine  (cytosol)
   Genes: NODE_14_length_88975_cov_377.936635_45127_43760

12. UDP-N-acetylmuramate:NADP+ oxidoreductase, EC 1.3.1.98, 1.1.1.158
   H+ + NADPH + UDP-N-acetylglucosamine enolpyruvate => NADP + UDP-MurNAc  (cytosol)
   Genes: NODE_14_length_88975_cov_377.936635_43626_42781 or NODE_4_length_210001_cov_364.168847_36548_37468

13. D-AlanineD-Alanine ligase (ADP-forming), EC 6.3.2.4
   ATP + 2 D-Alanine => H+ + ADP + Phosphate + Ala-Ala  (cytosol)
   Genes: NODE_12_length_122731_cov_429.952631_100759_101667

14. UDP-N-acetylmuramoyl-L-alanyl-D-glutamyl-L-lysine:alanyl-D-alanine ligase (ADP-forming), EC 6.3.2.10
   ATP + Ala-Ala + UDP-N-acetylmuramoyl-L-alanyl-D-glutamyl-L-lysine => H+ + ADP + Phosphate + UDP-N-acetylmuramoyl-L-alanyl-D-glutamyl-L-lysyl-D-alanyl-D-alanine  (cytosol)
   Genes: NODE_14_length_88975_cov_377.936635_51552_50143

Subsystem: PEPTIDOGLYCANSYN-PWY2